aureme_model (pg42876/Project_DraftModels): Lipid Cell Wall Metabolism
Organism: an organism or community that the file does not name
19 reactions and 7 genes.

1. archaetidylglycerol hydrogenase
   2,3-di-O-geranyl-sn-glycerol-1-phospho-3'-sn-glycerol + 8 H+ + 8 NADPH => 2,3-di-O-phytanyl-sn-glycerol-1-phospho-3'-sn-glycerol + 8 NADP+  (cytoplasm)
   Genes: tr|K2QF23|K2QF23_METFP and tr|K2RSV2|K2RSV2_METFP

2. archaetidylinositol hydrogenase
   2,3-di-O-geranyl-sn-glycero-1-phospho-myo-inositol + 8 H+ + 8 NADPH => 2,3-O-phytanyl-sn-glycero-1-phospho-myo-inositol + 8 NADP+  (cytoplasm)
   Genes: tr|K2QF23|K2QF23_METFP and tr|K2RSV2|K2RSV2_METFP

3. archaetidylserine hydrogenase
   2,3-di-O-geranylgeranyl-sn-glyceroserine + 8 H+ + 8 NADPH => 2,3-O-phytanyl-sn-glycero-1-phosphoserine + 8 NADP+  (cytoplasm)
   Genes: tr|K2QF23|K2QF23_METFP and tr|K2RSV2|K2RSV2_METFP

4. glucosamine-1-phosphate N-acetyltransferase, EC 2.3.1.157
   Acetyl-CoA + D-Glucosamine 1-phosphate <=> N-Acetyl-D-glucosamine 1-phosphate + CoA + H+  (cytoplasm)
   Genes: tr|K2RR54|K2RR54_METFP

5. UDP-N-acetylglucosamine diphosphorylase, EC 2.7.7.23
   N-Acetyl-D-glucosamine 1-phosphate + UTP <=> Diphosphate + UDP-N-acetyl-D-glucosamine  (cytoplasm)
   Genes: tr|K2RR54|K2RR54_METFP

6. glycerol-1-phosphate dehydrogenase (NAD), EC 1.1.1.261
   Glycerol 1-phosphate + NAD+ <=> Dihydroxyacetone phosphate + H+ + NADH  (cytoplasm)
   Genes: tr|K2R1Q4|K2R1Q4_METFP

7. sn-Glycerol-1-phosphate:NADP 2-oxidoreductase, EC 1.1.1.261
   Glycerol 1-phosphate + NADP+ <=> Dihydroxyacetone phosphate + H+ + NADPH  (cytoplasm)
   Genes: tr|K2R1Q4|K2R1Q4_METFP

8. hydroxyarchaetidylglycerol hydrogenase
   2-O-(3'-hydroxy)geranyl-3-O-geranyl-sn-glycerol-1-phospho-3'-sn-glycerol + 7 H+ + 7 NADPH => 2-O-(3'-hydroxy)phytanyl-3-O-phytanyl-sn-glycerol-1-phospho-3'-sn-glycerol + 7 NADP+  (cytoplasm)
   Genes: tr|K2QF23|K2QF23_METFP and tr|K2RSV2|K2RSV2_METFP

9. hydroxyarchaetidylinositol hydrogenase
   2-O-(3'hydroxy)geranyl-3-O-geranyl-sn-glycero-1-phospho-myo-inositol + 7 H+ + 7 NADPH => 2-O-(3'-hydroxyl)phytanyl-3-O-phytanyl-sn-glycero-1-phospho-myo-inositol + 7 NADP+  (cytoplasm)
   Genes: tr|K2QF23|K2QF23_METFP and tr|K2RSV2|K2RSV2_METFP

10. hydroxyarchaetidylserine hydrogenase
   2-O-(3'-hydroxy)geranyl-3-O-geranyl-sn-glyceroserine + 7 H+ + 7 NADPH => 2-O-(3'-hydroxy)phytanyl-3-O-phytanyl-sn-glycero-l-phosphoserine + 7 NADP+  (cytoplasm)
   Genes: tr|K2QF23|K2QF23_METFP and tr|K2RSV2|K2RSV2_METFP

11. Phosphomevalonate decarboxylase
   (R)-5-Phosphomevalonate + H+ <=> CO2 + H2O + isopentyl phosphate  (cytoplasm)
   Genes: tr|K2R3Z5|K2R3Z5_METFP

12. IP kinase
   ATP + isopentyl phosphate <=> ADP + Isopentenyl diphosphate  (cytoplasm)
   Genes: tr|K2RT47|K2RT47_METFP

13. dimethylallyltranstransferase, EC 2.5.1.1
   Dimethylallyl diphosphate + Isopentenyl diphosphate => Geranyl diphosphate + H+ + Diphosphate  (cytoplasm)
   Genes: tr|K2R3Z3|K2R3Z3_METFP

14. geranyltranstransferase, EC 2.5.1.10
   Geranyl diphosphate + Isopentenyl diphosphate => Farnesyl diphosphate + H+ + Diphosphate  (cytoplasm)
   Genes: tr|K2R3Z3|K2R3Z3_METFP

15. farnesyltranstransferase, EC 2.5.1.29
   Farnesyl diphosphate + Isopentenyl diphosphate => Geranylgeranyl diphosphate + H+ + Diphosphate  (cytoplasm)
   Genes: tr|K2R3Z3|K2R3Z3_METFP

16. geranylgeranyl reductase, EC 1.3.1.83
   Geranylgeranyl diphosphate + 3 H+ + 3 NADPH => 3 NADP+ + Phytyl diphosphate  (cytoplasm)
   Genes: tr|K2QF23|K2QF23_METFP and tr|K2RSV2|K2RSV2_METFP

17. dimethylallyltranstransferase (3-hydroxy)
   Isopentenyl diphosphate + methyl-3-hydroxyl diphosphate => 3-hydroxy-geranyl diphsophate + H+ + Diphosphate  (cytoplasm)
   Genes: tr|K2R3Z3|K2R3Z3_METFP

18. geranyltranstransferase (3-hydroxy)
   3-hydroxy-geranyl diphsophate + Isopentenyl diphosphate => 3-hydroxy-farnesyl diphosphate + H+ + Diphosphate  (cytoplasm)
   Genes: tr|K2R3Z3|K2R3Z3_METFP

19. farnesyltranstransferase (3-hyroxy)
   3-hydroxy-farnesyl diphosphate + Isopentenyl diphosphate => 3-hydroxy-geranylgeranyl diphosphate + H+ + Diphosphate  (cytoplasm)
   Genes: tr|K2R3Z3|K2R3Z3_METFP